# Biosynthesis of various plant secondary metabolites - Listeria monocytogenes SLCC2479 (serotype 3c)
KEGG pathway lmoy00999
Organism: Listeria monocytogenes SLCC2479 (serotype 3c) (Prokaryotes > Bacteria > Bacilli > Listeria)
The steps and any description are KEGG's general ones. This genome's genes are matched to them by orthology.
Class: Metabolism > Biosynthesis of other secondary metabolites

[Reactions]
  L-Methionine => S-Adenosyl-L-methionine. Orthophosphate + Diphosphate + S-Adenosyl-L-methionine <=> ATP + L-Methionine + H2O (R00177, EC 2.5.1.6). Catalysed by S-adenosylmethionine synthetase: metK (LMOSLCC2479_1727).
  cis-beta-D-Glucosyl-2-hydroxycinnamate => cis-2-Hydroxycinnamate. cis-beta-D-Glucosyl-2-hydroxycinnamate + H2O <=> cis-2-Hydroxycinnamate + D-Glucose (R04998, EC 3.2.1.21). Catalysed by beta-glucosidase: bglX-1 (LMOSLCC2479_1793), bglX-2 (LMOSLCC2479_2859); beta-glucosidase: LMOSLCC2479_0372.
  3-Dehydroshikimate => 3,5-Dehydroshikimate. 3-Dehydroshikimate + NADP+ <=> 3,5-Dehydroshikimate + NADPH + H+ (R12885, EC 1.1.1.25). Catalysed by shikimate dehydrogenase: aroE-2 (LMOSLCC2479_1551).
